Pyruvate metabolism in an organism or community that the file does not name
Subsystem of Automatically generated from KEGG database (eljungqvist/eciGEL), a genome-scale metabolic model of an organism or community that the file does not name. It holds 5 reactions and 5 genes.

- H2O + NAD+ + (S)-Lactaldehyde → NADH + 2 H+ + (S)-Lactate in the cytosol. (S)-lactaldehyde:NAD+ oxidoreductase (EC 1.2.1.22), encoded by IB49_05715 or IB49_01455. Included by getKEGGModelForOrganism (using HMMs)
- NAD+ + (R)-Lactaldehyde ⇌ NADH + H+ + Methylglyoxal in the cytosol. (R)-Lactaldehyde:NAD+ oxidoreductase (EC 1.1.1.78, 1.1.1.79), encoded by IB49_06925 or IB49_12460. Included by getKEGGModelForOrganism (using HMMs)
- H2O + NAD+ + Methylglyoxal → NADH + Pyruvate + 2 H+ in the cytosol. pyruvaldehyde:NAD+ oxidoreductase; (EC 1.2.1.22, 1.2.1.23), encoded by IB49_05715. Included by getKEGGModelForOrganism (using HMMs)
- Oxygen + Orthophosphate + Pyruvate + H+ → CO2 + Hydrogen peroxide + Acetyl phosphate in the cytosol. Pyruvate:oxygen 2-oxidoreductase (phosphorylating) (EC 1.2.3.3), encoded by IB49_05185. Included by getKEGGModelForOrganism (using HMMs)
- H2O + Pyruvate + Ubiquinone → CO2 + Acetate + Ubiquinol in the cytosol. pyruvate:ubiquinone oxidoreductase (EC 1.2.5.1), encoded by IB49_05185. Included by getKEGGModelForOrganism (using HMMs)